CMP phosphorylation in an organism or community that the file does not name
Subsystem of DP (cumbof/muODE), a genome-scale metabolic model of an organism or community that the file does not name. It holds 15 reactions and 3 genes.

1. ATP:2'-deoxy-5-hydroxymethylcytidine-5'-diphosphate phosphotransferase, EC 2.7.4.6
   ATP + 2'-Deoxy-5-hydroxymethylcytidine-5'-diphosphate <-> ADP + 2'-Deoxy-5-hydroxymethylcytidine-5'-triphosphate  (cytosol)
   Genes: DS996355_1_166
   KEGG R00139; MetaNetX MNXR106405

2. ATP:UDP phosphotransferase, EC 2.7.4.6
   ATP + UDP <-> ADP + UTP  (cytosol)
   Genes: DS996355_1_166
   KEGG R00156; MetaNetX MNXR101935

3. ATP:UMP phosphotransferase, EC 2.7.4.22, 2.7.4.14
   H+ + ATP + UMP <-> ADP + UDP  (cytosol)
   Genes: DS996359_1_488 or DS996361_1_62
   KEGG R00158; MetaNetX MNXR105118

4. ATP:GDP phosphotransferase, EC 2.7.4.6
   ATP + GDP <-> ADP + GTP  (cytosol)
   Genes: DS996355_1_166
   KEGG R00330; MetaNetX MNXR96119

5. ATP:nucleoside-diphosphate phosphotransferase, EC 2.7.4.6
   ATP + NDP <-> ADP + NTP  (cytosol)
   Genes: DS996355_1_166
   KEGG R00331; MetaNetX MNXR106478

6. ATP:CMP phosphotransferase, EC 2.7.4.22, 2.7.4.14
   H+ + ATP + CMP -> ADP + CDP  (cytosol)
   Genes: DS996359_1_488 or DS996361_1_62
   KEGG R00512; MetaNetX MNXR97047

7. ATP:CDP phosphotransferase, EC 2.7.4.6
   ATP + CDP <-> ADP + CTP  (cytosol)
   Genes: DS996355_1_166
   KEGG R00570; MetaNetX MNXR101936

8. ATP:IDP phosphotransferase, EC 2.7.4.6
   ATP + IDP <-> ADP + ITP  (cytosol)
   Genes: DS996355_1_166
   KEGG R00722; MetaNetX MNXR101941

9. ATP:dADP phosphotransferase, EC 2.7.4.6
   ATP + dADP <-> ADP + dATP  (cytosol)
   Genes: DS996355_1_166
   KEGG R01137; MetaNetX MNXR101940

10. ATP:dCMP phosphotransferase, EC 2.7.4.22, 2.7.4.14
   H+ + ATP + dCMP <-> ADP + dCDP  (cytosol)
   Genes: DS996359_1_488 or DS996361_1_62
   KEGG R01665; MetaNetX MNXR97053

11. ATP:dCDP phosphotransferase, EC 2.7.4.6
   ATP + dCDP <-> ADP + dCTP  (cytosol)
   Genes: DS996355_1_166
   KEGG R02326; MetaNetX MNXR101939

12. ATP:dGDP phosphotransferase, EC 2.7.4.6
   ATP + dGDP <-> ADP + dGTP  (cytosol)
   Genes: DS996355_1_166
   KEGG R01857; MetaNetX MNXR96118

13. ATP:dTDP phosphotransferase, EC 2.7.4.6
   ATP + dTDP <-> ADP + TTP  (cytosol)
   Genes: DS996355_1_166
   KEGG R02093; MetaNetX MNXR101937

14. ATP:dUDP phosphotransferase, EC 2.7.4.6
   ATP + dUDP <-> ADP + dUTP  (cytosol)
   Genes: DS996355_1_166
   KEGG R02331; MetaNetX MNXR101938

15. ATP:dIDP phosphotransferase, EC 2.7.4.6
   ATP + dIDP <-> ADP + dITP  (cytosol)
   Genes: DS996355_1_166
   KEGG R03530; MetaNetX MNXR101934